One subsystem of Model Exported from COBRA Toolbox (emilpaulitz/PCM), a genome-scale metabolic model of an organism or community that the file does not name: 8 reactions and 4 genes.

1. 6-Phosphogluconolactonase, EC 3.1.1.31
   H2O, water + Glucono-delta-lactone-6-phosphate => H+, proton + 6-Phospho-D-gluconate  (chloroplast)
   Genes: ATTul_0_5G31020

2. ATP:D-fructose-6-phosphate 1-phosphotransferase, EC 2.7.1.11
   Adenosine 5-triphosphate + H+, proton + D-Fructose 6-phosphate => Adenosine 5-diphosphate + Fructose 1,6-bisphosphate  (chloroplast)
   Genes: ATTul_0_2G22310 or ATTul_0_5G59900

3. D-Ribose 1,5-phosphomutase, EC 5.4.2.2
   alpha-D-Ribose 1-phosphate <=> 2 H+, proton + D-Ribose 5-phosphate  (chloroplast)
   Genes: At5g51820

4. D-glyceraldehyde 3-phosphate:NADP+ oxidoreductase, EC 1.2.1.9, 1.2.1.90
   H2O, water + NADP+ + Glyceraldehyde 3-phosphate => NADPH + 2 H+, proton + 3-Phosphoglycerate  (chloroplast)
   Note: Imported from aragem model, gpr from Uniprot

5. beta-D-glucose:NAD+ 1-oxoreductase, EC 1.1.1.47
   NAD+ + beta-D-Glucose => NADH + H+, proton + D-Glucono-1,5-lactone  (chloroplast)
   Note: Evidence and GPR from Uniprot or BRENDA

6. D-glucono-1,5-lactone lactonohydrolase, EC 3.1.1.17
   H2O, water + D-Glucono-1,5-lactone => D-Gluconic acid  (chloroplast)
   Note: Evidence and GPR from Uniprot or BRENDA

7. ATP:D-gluconate 6-phosphotransferase, EC 2.7.1.12
   Adenosine 5-triphosphate + D-Gluconic acid => Adenosine 5-diphosphate + 2 H+, proton + 6-Phospho-D-gluconate  (chloroplast)
   Note: Evidence and GPR from Uniprot or BRENDA

8. beta-D-glucose:NADP+ 1-oxoreductase, EC 1.1.1.47
   NADP+ + beta-D-Glucose => NADPH + H+, proton + D-Glucono-1,5-lactone  (chloroplast)
   Note: Evidence and GPR from Uniprot or BRENDA

Subsystem: Pentose phosphate pathway